Fatty acid biosynthesis in Streptococcus agalactiae FSL F2 343
Subsystem of AGORA2 Streptococcus agalactiae FSL F2 343, a genome-scale metabolic model of Streptococcus agalactiae FSL F2 343, version 2.01. It holds 3 reactions and 1 gene.

- 3-Hydroxy-OPC4-CoA + NAD+ ⇌ 3-Oxo-OPC4-CoA + H+ + NADH in the cytosol. 3-Hydroxy-OPC4-CoA :NAD+ Oxidoreductase, encoded by SAG0042_RS113615.
- 3-Hydroxy-OPC6-CoA + NAD+ ⇌ 3-Oxo-OPC6-CoA + H+ + NADH in the cytosol. 3-Hydroxy-OPC6-CoA:NAD+ Oxidoreductase, encoded by SAG0042_RS113615.
- 3-Hydroxy-OPC8-CoA + NAD+ ⇌ 3-Oxo-OPC8-CoA + H+ + NADH in the cytosol. 3-Hydroxy-OPC8-CoA:NAD+ Oxidoreductase, encoded by SAG0042_RS113615.